Amino sugar and nucleotide sugar metabolism in Chlamydia psittaci WS/RT/E30
Subsystem of Path2Models BMID000000142409, a genome-scale metabolic model of Chlamydia psittaci WS/RT/E30. It holds 9 reactions and 7 genes.
The model assigns no subsystems; reactions are grouped by the KEGG pathway of their KEGG reaction, so a group may be only a fragment of its pathway. Arrows are two-way because the pipeline did not curate directions.

- H(+) + ATP + alpha-D-glucose 1-phosphate(2-) <=> diphosphate(3-) + ADP-D-glucose in the intracellular. ATP:alpha-D-glucose-1-phosphate adenylyltransferase (EC 2.7.7.27), encoded by B601_0149. KEGG R00948.
- H(+) + diphosphate(3-) + UDP-N-acetyl-alpha-D-glucosamine(2-) <=> H(+) + UTP (3-) + N-acetyl-alpha-D-glucosamine 1-phosphate(2-) in the intracellular. UTP:N-acetyl-alpha-D-glucosamine-1-phosphate uridylyltransferase (EC 2.7.7.23), encoded by B601_0983. KEGG R00416.
- alpha-D-glucosamine 1-phosphate(1-) <=> 2-ammonio-2-deoxy-D-glucopyranose 6-phosphate(1-) in the intracellular. D-Glucosamine 1-phosphate 1,6-phosphomutase (EC 5.4.2.10, 5.4.2.2), encoded by B601_0843. KEGG R02060.
- L-glutamine zwitterion + beta-D-fructofuranose 6-phosphate(2-) <=> 2-ammonio-2-deoxy-D-glucopyranose 6-phosphate(1-) + L-glutamate in the intracellular. L-glutamine:D-fructose-6-phosphate isomerase (deaminating) (EC 2.6.1.16), encoded by B601_0842. KEGG R00768.
- H2O + 2-ammonio-2-deoxy-D-glucopyranose 6-phosphate(1-) <=> NH4(+) + beta-D-fructofuranose 6-phosphate(2-) in the intracellular. D-glucosamine-6-phosphate aminohydrolase (ketol isomerizing) (EC 3.5.99.6), encoded by B601_0842. KEGG R00765.
- beta-D-fructofuranose 6-phosphate(2-) <=> alpha-D-glucose 6-phosphate(2-) in the intracellular. alpha-D-Glucose 6-phosphate ketol-isomerase (EC 5.3.1.9), encoded by B601_0784. KEGG R02740.
- UDP-N-acetyl-alpha-D-glucosamine(2-) + phosphoenolpyruvate <=> UDP-N-acetyl-3-O-(1-carboxylatovinyl)-alpha-D-glucosamine + phosphate in the intracellular. Phosphoenolpyruvate:UDP-N-acetyl-D-glucosamine 1-carboxyvinyl-transferase (EC 2.5.1.7), encoded by B601_0191. KEGG R00660.
- H(+) + NADH(2-) + UDP-N-acetyl-3-O-(1-carboxylatovinyl)-alpha-D-glucosamine <=> UDP-N-acetyl-alpha-D-muramate + NAD(+) in the intracellular. UDP-N-acetylmuramate:NADP+ oxidoreductase (EC 1.1.1.158), encoded by B601_0826. KEGG R03191.
- H(+) + UDP-N-acetyl-3-O-(1-carboxylatovinyl)-alpha-D-glucosamine + NADPH <=> NADP(+) + UDP-N-acetyl-alpha-D-muramate in the intracellular. UDP-N-acetylmuramate:NADP+ oxidoreductase (EC 1.1.1.158), encoded by B601_0826. KEGG R03192.

Genes: B601_0784, B601_0149, B601_0983, B601_0843, B601_0842, B601_0191, B601_0826